1522315.4 (emmamglass/ProbioticsAndWomensHealth): Synthesis and degradation of ketone bodies
Organism: Numidum massiliense
3 reactions and 6 genes.
The model file names no subsystems; reactions are grouped by the subsystem or pathway that their identifiers have in BiGG, VMH, KEGG or MetaCyc, so a group may be only a fragment of its pathway.
Identifiers like anm:GFC28_621 are KEGG genes, often of other species, which seem to stand in for this genome's matching genes.

1. Hydroxymethylglutaryl Coenzyme A Lyase, EC 4.1.3.4
   HMG-CoA → Acetyl-CoA + Acetoacetate  (cytosol)
   Genes: anm:GFC28_621

2. Succinyl-Coa:Acetoacetate Coa-Transferase, EC 2.8.3.5
   Acetoacetate + Succinyl-CoA ⇌ Succinate + Acetoacetyl-CoA  (cytosol)
   Genes: spos:DV702_07140 or ntr:B0W44_11675 or pmar:B0X71_17050 or bfv:C628_06315

3. 3-Hydroxybutanoate:Nad+ Oxidoreductase, Glyoxysome, EC 1.1.1.30
   (R)-3-Hydroxybutanoate + NAD ⇌ NADH + H+ + Acetoacetate  (cytosol)
   Genes: gel:IB49_01865